Path2Models BMID000000142428: Chloroalkane and chloroalkene degradation
Organism: Acinetobacter baumannii (strain TCDC-AB0715)
4 reactions and 4 genes.
The model assigns no subsystems; reactions are grouped by the KEGG pathway of their KEGG reaction, so a group may be only a fragment of its pathway. Arrows are two-way because the pipeline did not curate directions.

reaction | equation | compartment | EC | gene rule | PMID
MNXR15972_i: trans-3-Chloro-2-propene-1-ol:NAD+ oxidoreductase | H(+) + NADH(2-) + trans-3-Chloroallyl aldehyde ⇌ 3-chloroprop-2-en-1-ol + NAD(+) | intracellular | 1.1.1.1 | ABTW07_2021 or ABTW07_2492 or ABTW07_3194 | -
MNXR15973_i: cis-3-chloro-2-propene-1-ol:NAD+ oxidoreductase | H(+) + NADH(2-) + cis-3-Chloroallyl aldehyde ⇌ cis-3-chloroprop-2-en-1-ol + NAD(+) | intracellular | 1.1.1.1 | ABTW07_2021 or ABTW07_2492 or ABTW07_3194 | -
MNXR61047_i: toluene dioxygenase | 4 H(+) + 3 Cl(-) + glyoxylate + NAD(+) ⇌ H(+) + NADH(2-) + trichloroethene + H2O + dioxygen | intracellular | 1.14.12.11 | ABTW07_1036 | -
MNXR61048_i: toluene dioxygenase | 5 H(+) + 2 formate + 3 Cl(-) + NAD(+) ⇌ H(+) + NADH(2-) + trichloroethene + 2 H2O + dioxygen | intracellular | 1.14.12.11 | ABTW07_1036 | -

Genes: ABTW07_2021, ABTW07_2492, ABTW07_3194, ABTW07_1036